Pathway: Metabolic pathways - Dipodomys ordii (Ord's kangaroo rat) (part 6 of 14)
KEGG pathway dord01100
Organism: Dipodomys ordii (Ord's kangaroo rat) (Eukaryotes > Animals > Mammals > Rodents)
Genes are placed on KEGG's reference pathway by orthology. The organism may not use every step.

Lipoic acid biosynthesis, animals and bacteria, octanoyl-ACP => dihydrolipoyl-H => dihydrolipoyl-E2 (module M00883, complete in this genome)
3) Dihydrolipoylprotein <=> Enzyme N6-(dihydrolipoyl)lysine. Dihydrolipoylprotein + Lipoyl-carrier protein E2 <=> Glycine cleavage system H + Enzyme N6-(dihydrolipoyl)lysine (R12432, EC 2.3.1.204). Catalysed by lipoyltransferase 1: Lipt1 (105988293).

Betaine metabolism, animals, betaine => glycine (module M00974, complete in this genome)
1) Betaine <=> N,N-Dimethylglycine. Betaine + L-Homocysteine <=> N,N-Dimethylglycine + L-Methionine (R02821, EC 2.1.1.5). Catalysed by betaine-homocysteine S-methyltransferase: Bhmt (105985348).
2) N,N-Dimethylglycine <=> Sarcosine. N,N-Dimethylglycine + Tetrahydrofolate + Electron-transferring flavoprotein <=> Sarcosine + 5,10-Methylenetetrahydrofolate + Reduced electron-transferring flavoprotein (R01565, EC 1.5.8.4). Catalysed by dimethylglycine dehydrogenase: Dmgdh (105985323).
3) Sarcosine <=> Glycine. Sarcosine + Tetrahydrofolate + Electron-transferring flavoprotein <=> Glycine + 5,10-Methylenetetrahydrofolate + Reduced electron-transferring flavoprotein (R00611, EC 1.5.8.3). Catalysed by sarcosine dehydrogenase: Sardh (105995659).

GDP-Man biosynthesis, Man => GDP-Man (module M01015, complete in this genome)
1) D-Mannose <=> D-Mannose 6-phosphate. ATP + D-Mannose <=> ADP + D-Mannose 6-phosphate (R01326, EC 2.7.1.1). Catalysed by hexokinase: Hk3, Hkdc1, Hk1, Hk2.
2) D-Mannose 6-phosphate <=> D-Mannose 1-phosphate (R01818, EC 5.4.2.8). Catalysed by phosphomannomutase: Pmm2 (105982206), Pmm1 (105992023).
3) D-Mannose 1-phosphate <=> GDP-mannose. GTP + D-Mannose 1-phosphate <=> Diphosphate + GDP-mannose (R00885, EC 2.7.7.13). Catalysed by mannose-1-phosphate guanylyltransferase: Gmppa (105981995), Gmppb (105994575).

GABA biosynthesis, eukaryotes, putrescine => GABA (module M00135, complete in this genome)
1) Putrescine <=> N-Acetylputrescine. Reaction R01156. No gene is listed for this step.
2) N-Acetylputrescine <=> N4-Acetylaminobutanal. N-Acetylputrescine + H2O + Oxygen <=> N4-Acetylaminobutanal + Ammonia + Hydrogen peroxide (R04025, EC 1.4.3.4). Catalysed by monoamine oxidase: Maoa (105996673), Maob (105996676).
3) N4-Acetylaminobutanal <=> 4-Acetamidobutanoate. N4-Acetylaminobutanal + NAD+ + H2O <=> 4-Acetamidobutanoate + NADH + H+ (R05050, EC 1.2.1.3). Catalysed by aldehyde dehydrogenase (NAD+): Aldh3a2 (105985843), Aldh2 (105990678); aldehyde dehydrogenase family 9 member A1: Aldh9a1 (105989613); aldehyde dehydrogenase family 7 member A1: Aldh7a1.
4) 4-Acetamidobutanoate <=> 4-Aminobutanoate. Reaction R01987. No gene is listed for this step.

Lactosylceramide biosynthesis (module M00066, complete in this genome)
1) N-Acylsphingosine <=> Glucosylceramide. UDP-glucose + N-Acylsphingosine <=> UDP + Glucosylceramide (R01497, EC 2.4.1.80). Catalysed by ceramide glucosyltransferase: Ugcg (105990777).
2) Glucosylceramide <=> Lactosylceramide. Glucosylceramide + UDP-alpha-D-galactose <=> Lactosylceramide + UDP (R03354, EC 2.4.1.274). Catalysed by beta-1,4-galactosyltransferase 6: B4galt6 (105984681); beta-1,4-galactosyltransferase 5: B4galt5 (105991655).

Glutathione biosynthesis, glutamate => glutathione (module M00118, complete in this genome)
1) L-Glutamate <=> gamma-L-Glutamyl-L-cysteine. ATP + L-Glutamate + L-Cysteine <=> ADP + Orthophosphate + gamma-L-Glutamyl-L-cysteine (R00894, EC 6.3.2.2). Catalysed by glutamate---cysteine ligase catalytic subunit: Gclc (105987708); glutamate---cysteine ligase regulatory subunit: Gclm (105987082).
2) gamma-L-Glutamyl-L-cysteine <=> Glutathione. ATP + gamma-L-Glutamyl-L-cysteine + Glycine <=> ADP + Orthophosphate + Glutathione (R00497, EC 6.3.2.3). Catalysed by glutathione synthase: Gss (105981498).

Cholecalciferol biosynthesis (module M00103, complete in this genome)
1) 7-Dehydrocholesterol <=> Vitamin D3. 7-Dehydrocholesterol + hn <=> Vitamin D3 (R03311). Non-enzymatic.
2) Vitamin D3 <=> Calcidiol. Calcidiol + [Oxidized NADPH---hemoprotein reductase] + H2O <=> Vitamin D3 + [Reduced NADPH---hemoprotein reductase] + Oxygen (R03611, EC 1.14.14.24). Catalysed by vitamin D 25-hydroxylase: 105999202.
3) Calcidiol <=> Calcitriol. Calcidiol + 2 Reduced adrenal ferredoxin + 2 H+ + Oxygen <=> Calcitriol + Oxidized adrenal ferredoxin + H2O (R03610, EC 1.14.15.18). Catalysed by calcidiol 1-monooxygenase (25-hydroxyvitamin D3 1alpha-hydroxylase): 105990140.

Sphingosine degradation (module M00100, complete in this genome)
1) Sphingosine <=> Sphingosine 1-phosphate. Sphingosine + ATP <=> Sphingosine 1-phosphate + ADP (R01926, EC 2.7.1.91). Catalysed by sphingosine kinase: Sphk2 (105994375), Sphk1 (106001315).
2) Sphingosine 1-phosphate <=> Ethanolamine phosphate. Sphingosine 1-phosphate <=> Ethanolamine phosphate + Hexadecenal (R06516, EC 4.1.2.27). Catalysed by sphinganine-1-phosphate aldolase: Sgpl1 (105986340).

Glycosphingolipid biosynthesis, globo-series, LacCer => Gb4Cer (module M00068, complete in this genome)
1) Lactosylceramide <=> Globotriaosylceramide. UDP-D-galactose + Lactosylceramide <=> UDP + Globotriaosylceramide (R05960, EC 2.4.1.228). Catalysed by lactosylceramide 4-alpha-galactosyltransferase: A4galt (105992037).
2) Globotriaosylceramide <=> Globoside. UDP-N-acetyl-D-galactosamine + Globotriaosylceramide <=> UDP + Globoside (R05962, EC 2.4.1.79). Catalysed by galactosylgalactosylglucosylceramide beta-D-acetylgalactosaminyltransferase: B3galnt1 (105985632).

Glycosphingolipid biosynthesis, lacto-series, LacCer => Lc4Cer (module M00070, complete in this genome)
1) Lactosylceramide <=> Lc3Cer. UDP-N-acetyl-D-glucosamine + Lactosylceramide <=> UDP + Lc3Cer (R05971, EC 2.4.1.206). Catalysed by beta-1,3-N-acetylglucosaminyltransferase 5: B3gnt5 (105998376).
2) Lc3Cer <=> Lc4Cer. UDP-D-galactose + Lc3Cer <=> UDP + Lc4Cer (R06006, EC 2.4.1.86). Catalysed by beta-1,3-galactosyltransferase 5: B3galt5 (105993996); beta-1,3-galactosyltransferase 1: B3galt1 (105994919); beta-1,3-galactosyltransferase 2: B3galt2 (105986510).

Glycogen degradation, glycogen => glucose-6P (module M00855, complete in this genome)
1) Starch <=> D-Glucose 1-phosphate. Starch + Orthophosphate <=> Amylose + D-Glucose 1-phosphate (R02111, EC 2.4.1.1). Catalysed by glycogen phosphorylase: Pygl (105982570), Pygm (105989122), Pygb (105993753); glycogen debranching enzyme: Agl (105997118).
2) D-Glucose 1-phosphate <=> D-Glucose 6-phosphate (R08639, EC 5.4.2.2). Catalysed by phosphoglucomutase: Pgm1 (105988872).

GDP-L-Fuc biosynthesis, GDP-Man => GDP-L-Fuc (module M01016, complete in this genome)
1) GDP-mannose <=> GDP-4-dehydro-6-deoxy-D-mannose. GDP-mannose <=> GDP-4-dehydro-6-deoxy-D-mannose + H2O (R00888, EC 4.2.1.47). Catalysed by GDPmannose 4,6-dehydratase: Gmds (105985887).
2) GDP-4-dehydro-6-deoxy-D-mannose <=> GDP-L-fucose. GDP-L-fucose + NADP+ <=> GDP-4-dehydro-6-deoxy-D-mannose + NADPH + H+ (R05692, EC 1.1.1.271). Catalysed by GDP-L-fucose synthase: Gfus (105999025).

GDP-L-Fuc biosynthesis, L-Fuc => GDP-L-Fuc (module M01001, complete in this genome)
1) L-Fucose <=> L-Fucose 1-phosphate. ATP + L-Fucose <=> ADP + L-Fucose 1-phosphate (R03161, EC 2.7.1.52). Catalysed by fucokinase: Fcsk (105983169).
2) L-Fucose 1-phosphate <=> GDP-L-fucose. GTP + L-Fucose 1-phosphate <=> Diphosphate + GDP-L-fucose (R01951, EC 2.7.7.30). Catalysed by fucose-1-phosphate guanylyltransferase: Fpgt (105986186).

Bile acid biosynthesis, cholesterol => cholate/chenodeoxycholate (module M00104, partly present)
1) Cholesterol <=> 7alpha-Hydroxycholesterol. Cholesterol + Oxygen + [Reduced NADPH---hemoprotein reductase] <=> 7alpha-Hydroxycholesterol + [Oxidized NADPH---hemoprotein reductase] + H2O (R01463, EC 1.14.14.23). Catalysed by cholesterol 7alpha-monooxygenase: 105980356.
2) 7alpha-Hydroxycholesterol <=> 7alpha-Hydroxycholest-4-en-3-one. 7alpha-Hydroxycholesterol + NAD+ <=> 7alpha-Hydroxycholest-4-en-3-one + NADH + H+ (R04263, EC 1.1.1.181). Catalysed by cholest-5-ene-3beta,7alpha-diol 3beta-dehydrogenase: Hsd3b7 (105982011).
3) 7alpha-Hydroxycholest-4-en-3-one <=> 4-Cholesten-7alpha,12alpha-diol-3-one. 7alpha-Hydroxycholest-4-en-3-one + [Reduced NADPH---hemoprotein reductase] + Oxygen <=> 4-Cholesten-7alpha,12alpha-diol-3-one + [Oxidized NADPH---hemoprotein reductase] + H2O (R04826, EC 1.14.14.139). Catalysed by sterol 12-alpha-hydroxylase: 105996287.
4) 4-Cholesten-7alpha,12alpha-diol-3-one <=> 7alpha,12alpha-Dihydroxy-5beta-cholestan-3-one. 7alpha,12alpha-Dihydroxy-5beta-cholestan-3-one + NADP+ <=> 4-Cholesten-7alpha,12alpha-diol-3-one + NADPH + H+ (R04823, EC 1.3.1.3). Catalysed by 3-oxo-5-beta-steroid 4-dehydrogenase: Akr1d1 (105989555).
5) 7alpha,12alpha-Dihydroxy-5beta-cholestan-3-one <=> 3alpha,7alpha,12alpha-Trihydroxy-5beta-cholestane. Reaction R04824 or R04825. No gene is listed for this step.
6) 3alpha,7alpha,12alpha-Trihydroxy-5beta-cholestane <=> 3alpha,7alpha,12alpha,26-Tetrahydroxy-5beta-cholestane. 3alpha,7alpha,12alpha-Trihydroxy-5beta-cholestane + Oxygen + 2 H+ + 2 Reduced adrenal ferredoxin <=> 3alpha,7alpha,12alpha,26-Tetrahydroxy-5beta-cholestane + H2O + 2 Oxidized adrenal ferredoxin (R04807, EC 1.14.15.15). Catalysed by cholestanetriol 26-monooxygenase: 105987202.
7) 3alpha,7alpha,12alpha,26-Tetrahydroxy-5beta-cholestane <=> 3alpha,7alpha,12alpha-Trihydroxy-5beta-cholestan-26-al (R08759, EC 1.14.15.15). Catalysed by cholestanetriol 26-monooxygenase: 105987202.
8) 3alpha,7alpha,12alpha-Trihydroxy-5beta-cholestan-26-al <=> 3alpha,7alpha,12alpha-Trihydroxy-5beta-cholestanoate. 3alpha,7alpha,12alpha-Trihydroxy-5beta-cholestan-26-al + Oxygen + 2 H+ + 2 Reduced adrenal ferredoxin <=> 3alpha,7alpha,12alpha-Trihydroxy-5beta-cholestanoate + H2O + 2 Oxidized adrenal ferredoxin (R08761, EC 1.14.15.15). Catalysed by cholestanetriol 26-monooxygenase: 105987202.
9) 3alpha,7alpha,12alpha-Trihydroxy-5beta-cholestanoate <=> (25R)-3alpha,7alpha,12alpha-Trihydroxy-5beta-cholestan-26-oyl-CoA. 3alpha,7alpha,12alpha-Trihydroxy-5beta-cholestanoate + ATP + CoA <=> (25R)-3alpha,7alpha,12alpha-Trihydroxy-5beta-cholestan-26-oyl-CoA + AMP + Diphosphate (R08733, EC 6.2.1.7). Catalysed by solute carrier family 27 (fatty acid transporter), member 5: Slc27a5.
10) (25R)-3alpha,7alpha,12alpha-Trihydroxy-5beta-cholestan-26-oyl-CoA <=> (25S)-3alpha,7alpha,12alpha-Trihydroxy-5beta-cholestan-26-oyl-CoA (R08734, EC 5.1.99.4). Catalysed by alpha-methylacyl-CoA racemase: Amacr (105987395).
11) (25S)-3alpha,7alpha,12alpha-Trihydroxy-5beta-cholestan-26-oyl-CoA <=> (24E)-3alpha,7alpha,12alpha-Trihydroxy-5beta-cholest-24-enoyl-CoA. Reaction R08735 (Acox2), as in step 1 of module M00862.
12) (24E)-3alpha,7alpha,12alpha-Trihydroxy-5beta-cholest-24-enoyl-CoA <=> (24R,25R)-3alpha,7alpha,12alpha,24-Tetrahydroxy-5beta-cholestanoyl-CoA. Reaction R04813 (Hsd17b4), as in step 2 of module M00862.
13) (24R,25R)-3alpha,7alpha,12alpha,24-Tetrahydroxy-5beta-cholestanoyl-CoA <=> 3alpha,7alpha,12alpha-Trihydroxy-5beta-24-oxocholestanoyl-CoA. Reaction R04812 (Hsd17b4), as in step 3 of module M00862.
14) 3alpha,7alpha,12alpha-Trihydroxy-5beta-24-oxocholestanoyl-CoA <=> Choloyl-CoA. Reaction R03719 (Scp2), as in step 4 of module M00862.
15) Choloyl-CoA <=> Cholic acid. Choloyl-CoA + H2O <=> Cholic acid + CoA (R07296, EC 3.1.2.27). Catalysed by bile acid-CoA:amino acid N-acyltransferase: 105990724; acyl-CoA thioesterase 8: Acot8 (105981706).
16) From the product of step 2: 7alpha-Hydroxycholest-4-en-3-one <=> 7alpha-Hydroxy-5beta-cholestan-3-one. 7alpha-Hydroxy-5beta-cholestan-3-one + NADP+ <=> 7alpha-Hydroxycholest-4-en-3-one + NADPH + H+ (R04817, EC 1.3.1.3). Catalysed by 3-oxo-5-beta-steroid 4-dehydrogenase: Akr1d1.
17) 7alpha-Hydroxy-5beta-cholestan-3-one <=> 3alpha,7alpha-Dihydroxy-5beta-cholestane. Reaction R04818 or R04819. No gene is listed for this step.
18) 3alpha,7alpha-Dihydroxy-5beta-cholestane <=> 3alpha,7alpha,26-Trihydroxy-5beta-cholestane. 3alpha,7alpha-Dihydroxy-5beta-cholestane + Oxygen + 2 H+ + 2 Reduced adrenal ferredoxin <=> 3alpha,7alpha,26-Trihydroxy-5beta-cholestane + H2O + 2 Oxidized adrenal ferredoxin (R04806, EC 1.14.15.15). Catalysed by cholestanetriol 26-monooxygenase: 105987202.
19) 3alpha,7alpha,26-Trihydroxy-5beta-cholestane <=> 3alpha,7alpha-Dihydroxy-5beta-cholestan-26-al (R08758, EC 1.14.15.15). Catalysed by cholestanetriol 26-monooxygenase: 105987202.
20) 3alpha,7alpha-Dihydroxy-5beta-cholestan-26-al <=> 3alpha,7alpha-Dihydroxy-5beta-cholestanate. 3alpha,7alpha-Dihydroxy-5beta-cholestan-26-al + Oxygen + 2 H+ + 2 Reduced adrenal ferredoxin <=> 3alpha,7alpha-Dihydroxy-5beta-cholestanate + H2O + 2 Oxidized adrenal ferredoxin (R08760, EC 1.14.15.15). Catalysed by cholestanetriol 26-monooxygenase: 105987202.
21) 3alpha,7alpha-Dihydroxy-5beta-cholestanate <=> (25R)-3alpha,7alpha-Dihydroxy-5beta-cholestanoyl-CoA. 3alpha,7alpha-Dihydroxy-5beta-cholestanate + ATP + CoA <=> (25R)-3alpha,7alpha-Dihydroxy-5beta-cholestanoyl-CoA + AMP + Diphosphate (R08738, EC 6.2.1.7). Catalysed by solute carrier family 27 (fatty acid transporter), member 5: Slc27a5.
22) (25R)-3alpha,7alpha-Dihydroxy-5beta-cholestanoyl-CoA <=> (25S)-3alpha,7alpha-Dihydroxy-5beta-cholestanoyl-CoA (R08739, EC 5.1.99.4). Catalysed by alpha-methylacyl-CoA racemase: Amacr.
23) (25S)-3alpha,7alpha-Dihydroxy-5beta-cholestanoyl-CoA <=> (24E)-3alpha,7alpha-Dihydroxy-5beta-cholest-24-enoyl-CoA. Reaction R08740 (Acox2), as in step 5 of module M00862.
24) (24E)-3alpha,7alpha-Dihydroxy-5beta-cholest-24-enoyl-CoA <=> (24R,25R)-3alpha,7alpha,24-Trihydroxy-5beta-cholestanoyl-CoA. Reaction R04809 (Hsd17b4), as in step 6 of module M00862.
25) (24R,25R)-3alpha,7alpha,24-Trihydroxy-5beta-cholestanoyl-CoA <=> 3alpha,7alpha-Dihydroxy-5beta-24-oxocholestanoyl-CoA. Reaction R04810 (Hsd17b4), as in step 7 of module M00862.
26) 3alpha,7alpha-Dihydroxy-5beta-24-oxocholestanoyl-CoA <=> Chenodeoxycholoyl-CoA. Reaction R04811 (Scp2), as in step 8 of module M00862.
27) Chenodeoxycholoyl-CoA <=> Chenodeoxycholate. Chenodeoxycholate + CoA <=> Chenodeoxycholoyl-CoA + H2O (R03974, EC 3.1.2.27). Catalysed by bile acid-CoA:amino acid N-acyltransferase: 105990724; acyl-CoA thioesterase 8: Acot8.

Tetrahydrofolate biosynthesis, GTP => THF (module M00126, partly present)
1) GTP <=> Formamidopyrimidine nucleoside triphosphate. Reaction R00428 (Gch1), as in step 1 of module M00842.
2) Formamidopyrimidine nucleoside triphosphate <=> 2,5-Diaminopyrimidine nucleoside triphosphate. Reaction R05046 (Gch1), as in step 2 of module M00842.
3) 2,5-Diaminopyrimidine nucleoside triphosphate <=> 2,5-Diamino-6-(5'-triphosphoryl-3',4'-trihydroxy-2'-oxopentyl)-amino-4-oxopyrimidine. Reaction R05048 (Gch1), as in step 3 of module M00842.
4) 2,5-Diamino-6-(5'-triphosphoryl-3',4'-trihydroxy-2'-oxopentyl)-amino-4-oxopyrimidine <=> 7,8-Dihydroneopterin 3'-triphosphate. Reaction R04639 (Gch1), as in step 4 of module M00842.
5) 7,8-Dihydroneopterin 3'-triphosphate <=> Dihydroneopterin phosphate. Reaction R04638. No gene is listed for this step.
6) Dihydroneopterin phosphate <=> 7,8-Dihydroneopterin. Reaction R04621. No gene is listed for this step.
  Alternative to steps 5-6: 7,8-Dihydroneopterin 3'-triphosphate <=> 7,8-Dihydroneopterin. 7,8-Dihydroneopterin 3'-triphosphate + 3 H2O <=> 7,8-Dihydroneopterin + 3 Orthophosphate (R04620, EC 3.1.3.1). Catalysed by alkaline phosphatase: 105989421, 105989590, 105989668, Alpl (105999886).
7) 7,8-Dihydroneopterin <=> 6-(Hydroxymethyl)-7,8-dihydropterin. Reaction R03504. No gene is listed for this step.
8) 6-(Hydroxymethyl)-7,8-dihydropterin <=> 6-Hydroxymethyl-7,8-dihydropterin diphosphate. Reaction R03503. No gene is listed for this step.
9) From the product of step 7: 6-(Hydroxymethyl)-7,8-dihydropterin <=> Dihydropteroate. Reaction R03066. No gene is listed for this step.
10) From the product of step 8: 6-Hydroxymethyl-7,8-dihydropterin diphosphate <=> Dihydropteroate. Reaction R03067. No gene is listed for this step.
11) Dihydropteroate <=> Dihydrofolate. ATP + Dihydropteroate + L-Glutamate <=> ADP + Orthophosphate + Dihydrofolate (R02237, EC 6.3.2.17). Catalysed by folylpolyglutamate synthase: Fpgs (105989439).
12) Dihydrofolate <=> Tetrahydrofolate. Tetrahydrofolate + NAD+ <=> Dihydrofolate + NADH + H+ (R00936, EC 1.5.1.3). Catalysed by dihydrofolate reductase: Dhfr (105985389). Alternatively: Tetrahydrofolate + NADP+ <=> Dihydrofolate + NADPH + H+ (R00939, EC 1.5.1.3). Catalysed by dihydrofolate reductase: Dhfr.

Photorespiration (module M00532, partly present)
1) D-Ribulose 1,5-bisphosphate <=> 2-Phosphoglycolate + 3-Phospho-D-glycerate. Reaction R03140. No gene is listed for this step.
2) 2-Phosphoglycolate <=> Glycolate. Reaction R01334. No gene is listed for this step.
3) Glycolate + Oxygen <=> Glyoxylate + Hydrogen peroxide (R00475, EC 1.1.3.15). Catalysed by (S)-2-hydroxy-acid oxidase: Hao1 (105981767), Hao2 (105991953).
4) Hydrogen peroxide => Oxygen. 2 Hydrogen peroxide <=> Oxygen + 2 H2O (R00009, EC 1.11.1.6). Catalysed by catalase: Cat (105988116).
5) From the product of step 3: Glyoxylate + L-Glutamate <=> 2-Oxoglutarate + Glycine. Glycine + 2-Oxoglutarate <=> Glyoxylate + L-Glutamate (R00372, EC 2.6.1.44). Catalysed by alanine-glyoxylate transaminase / (R)-3-amino-2-methylpropionate-pyruvate transaminase: Agxt2 (105987377); alanine-glyoxylate transaminase / serine-glyoxylate transaminase / serine-pyruvate transaminase: Agxt (105998851).
  Alternative to step 5: Glyoxylate <=> Glycine. L-Alanine + Glyoxylate <=> Pyruvate + Glycine (R00369, EC 2.6.1.44). Catalysed by alanine-glyoxylate transaminase / (R)-3-amino-2-methylpropionate-pyruvate transaminase: Agxt2; alanine-glyoxylate transaminase / serine-glyoxylate transaminase / serine-pyruvate transaminase: Agxt.
6) Glycine <=> L-Serine. Reaction R00945 (Shmt1, Shmt2), as in step 1 of module M00141.
7) L-Serine + Glyoxylate <=> Hydroxypyruvate + Glycine (R00588, EC 2.6.1.45). Catalysed by alanine-glyoxylate transaminase / serine-glyoxylate transaminase / serine-pyruvate transaminase: Agxt.
8) Hydroxypyruvate <=> D-Glycerate. D-Glycerate + NAD+ <=> Hydroxypyruvate + NADH + H+ (R01388, EC 1.1.1.81). Catalysed by glyoxylate/hydroxypyruvate reductase: Grhpr (105993417). Alternatively: D-Glycerate + NADP+ <=> Hydroxypyruvate + NADPH + H+ (R01392, EC 1.1.1.79, 1.1.1.81). Catalysed by glyoxylate/hydroxypyruvate reductase: Grhpr.
9) D-Glycerate <=> 3-Phospho-D-glycerate. Reaction R01514. No gene is listed for this step.
10) From the product of step 7: Glycine <=> Ammonia. Reaction R01221 (Gldc, Dld, Amt, Gcsh), as in step 4 of module M00621.

De novo pyrimidine biosynthesis, glutamine (+ PRPP) => UMP (module M00051, partly present)
1) L-Glutamine <=> Carbamoyl phosphate. 2 ATP + L-Glutamine + HCO3- + H2O <=> 2 ADP + Orthophosphate + L-Glutamate + Carbamoyl phosphate (R00575, EC 6.3.5.5). Catalysed by carbamoyl-phosphate synthase / aspartate carbamoyltransferase / dihydroorotase: Cad (105983698).
2) Carbamoyl phosphate <=> N-Carbamoyl-L-aspartate. Carbamoyl phosphate + L-Aspartate <=> Orthophosphate + N-Carbamoyl-L-aspartate (R01397, EC 2.1.3.2). Catalysed by carbamoyl-phosphate synthase / aspartate carbamoyltransferase / dihydroorotase: Cad.
3) N-Carbamoyl-L-aspartate <=> (S)-Dihydroorotate. (S)-Dihydroorotate + H2O <=> N-Carbamoyl-L-aspartate (R01993, EC 3.5.2.3). Catalysed by carbamoyl-phosphate synthase / aspartate carbamoyltransferase / dihydroorotase: Cad.
4) (S)-Dihydroorotate <=> Orotate. (S)-Dihydroorotate + Quinone <=> Orotate + Hydroquinone (R01868, EC 1.3.5.2). Catalysed by dihydroorotate dehydrogenase: Dhodh (105983108).
5) Orotate + 5-Phospho-alpha-D-ribose 1-diphosphate <=> Orotidine 5'-phosphate. Orotidine 5'-phosphate + Diphosphate <=> Orotate + 5-Phospho-alpha-D-ribose 1-diphosphate (R01870, EC 2.4.2.10). Catalysed by uridine monophosphate synthetase: Umps (105987970).
6) Orotidine 5'-phosphate <=> UMP. Orotidine 5'-phosphate <=> UMP + CO2 (R00965, EC 4.1.1.23). Catalysed by uridine monophosphate synthetase: Umps.

Malonate semialdehyde pathway, propanoyl-CoA => acetyl-CoA (module M00013, partly present)
1) Propanoyl-CoA <=> Propenoyl-CoA. Electron-transferring flavoprotein + Propanoyl-CoA <=> Reduced electron-transferring flavoprotein + Propenoyl-CoA (R04432, EC 1.3.8.1). Catalysed by butyryl-CoA dehydrogenase: Acads. Alternatively: Propanoyl-CoA + Oxygen <=> Propenoyl-CoA + Hydrogen peroxide (R12356, EC 1.3.3.6). Catalysed by acyl-CoA oxidase: Acox3, Acox1.
2) Propenoyl-CoA <=> 3-Hydroxypropionyl-CoA. 3-Hydroxypropionyl-CoA <=> Propenoyl-CoA + H2O (R03045, EC 4.2.1.17). Catalysed by enoyl-CoA hydratase: Echs1; enoyl-CoA hydratase / 3-hydroxyacyl-CoA dehydrogenase / 3,2-trans-enoyl-CoA isomerase: 105999704, 105999705; enoyl-CoA hydratase / long-chain 3-hydroxyacyl-CoA dehydrogenase: Hadha.
3) 3-Hydroxypropionyl-CoA <=> 3-Hydroxypropanoate. 3-Hydroxypropanoate + CoA <=> 3-Hydroxypropionyl-CoA + H2O (R03158, EC 3.1.2.4). Catalysed by 3-hydroxyisobutyryl-CoA hydrolase: Hibch (105995722).
4) 3-Hydroxypropanoate <=> 3-Oxopropanoate. Reaction R01608. No gene is listed for this step.
5) 3-Oxopropanoate <=> Acetyl-CoA. 3-Oxopropanoate + CoA + NAD+ <=> Acetyl-CoA + CO2 + NADH + H+ (R00705, EC 1.2.1.18, 1.2.1.27). Catalysed by malonate-semialdehyde dehydrogenase (acetylating) / methylmalonate-semialdehyde dehydrogenase: Aldh6a1 (105984836). Alternatively: 3-Oxopropanoate + CoA + NADP+ <=> Acetyl-CoA + CO2 + NADPH + H+ (R00706, EC 1.2.1.18). Catalysed by malonate-semialdehyde dehydrogenase (acetylating) / methylmalonate-semialdehyde dehydrogenase: Aldh6a1.

Purine degradation, xanthine => urea (module M00546, partly present)
1) Xanthine <=> Urate. Reaction R02103 (Xdh), as in step 7 of module M00958. Alternatively: Reaction R02107 (Xdh), as in step 7 of module M00958.
2) Urate <=> 5-Hydroxyisourate. Urate + Oxygen + H2O <=> 5-Hydroxyisourate + Hydrogen peroxide (R02106, EC 1.7.3.3). Catalysed by urate oxidase: 105987044.
3) 5-Hydroxyisourate <=> 5-Hydroxy-2-oxo-4-ureido-2,5-dihydro-1H-imidazole-5-carboxylate. 5-Hydroxyisourate + H2O <=> 5-Hydroxy-2-oxo-4-ureido-2,5-dihydro-1H-imidazole-5-carboxylate (R06601, EC 3.5.2.17). Catalysed by 5-hydroxyisourate hydrolase: 105999037.
4) 5-Hydroxy-2-oxo-4-ureido-2,5-dihydro-1H-imidazole-5-carboxylate <=> (S)-Allantoin. 5-Hydroxy-2-oxo-4-ureido-2,5-dihydro-1H-imidazole-5-carboxylate <=> (S)-Allantoin + CO2 (R06604, EC 4.1.1.97). Catalysed by 2-oxo-4-hydroxy-4-carboxy-5-ureidoimidazoline decarboxylase: Urad (105993913).
5) (S)-Allantoin <=> Allantoate. Reaction R02425. No gene is listed for this step.
6) Allantoate <=> Urea. Allantoate + H2O <=> (S)-Ureidoglycolate + Urea (R02422, EC 3.5.3.4). Catalysed by allantoicase: Allc (105995182).

Heme biosynthesis, bacteria, glutamyl-tRNA => coproporphyrin III => heme (module M00926, partly present)
1) L-Glutamyl-tRNA(Glu) <=> (S)-4-Amino-5-oxopentanoate. Reaction R04109. No gene is listed for this step.
2) (S)-4-Amino-5-oxopentanoate <=> 5-Aminolevulinate. Reaction R02272. No gene is listed for this step.
3) 5-Aminolevulinate <=> Porphobilinogen. Reaction R00036 (Alad), as in step 2 of module M00868.
4) Porphobilinogen <=> Hydroxymethylbilane. Reaction R00084 (Hmbs), as in step 3 of module M00868.
5) Hydroxymethylbilane <=> Uroporphyrinogen III. Reaction R03165 (Uros), as in step 4 of module M00868.
6) Uroporphyrinogen III <=> Coproporphyrinogen III. Reaction R03197 (Urod), as in step 5 of module M00868.
7) Coproporphyrinogen III <=> Coproporphyrin III. Coproporphyrinogen III + 3 Oxygen <=> Coproporphyrin III + 3 Hydrogen peroxide (R04178, EC 1.3.3.15). Catalysed by protoporphyrinogen/coproporphyrinogen III oxidase: Ppox.
8) Coproporphyrin III <=> Fe-coproporphyrin III. Fe-coproporphyrin III + 2 H+ <=> Coproporphyrin III + Fe2+ (R11329, EC 4.99.1.9). Catalysed by protoporphyrin/coproporphyrin ferrochelatase: Fech.
9) Fe-coproporphyrin III <=> Heme. Reaction R11522. No gene is listed for this step.

NAD biosynthesis, aspartate => quinolinate => NAD (module M00115, partly present)
1) L-Aspartate <=> Iminoaspartate. L-Aspartate + NAD+ <=> Iminoaspartate + NADH + H+ (R07410, EC 1.4.1.21). Catalysed by aspartate dehydrogenase: Aspdh (105994278). Alternatively: L-Aspartate + NADP+ <=> Iminoaspartate + NADPH + H+ (R07407, EC 1.4.1.21). Catalysed by aspartate dehydrogenase: Aspdh.
2) Iminoaspartate <=> Quinolinate. Reaction R04292. No gene is listed for this step.
3) Quinolinate <=> Nicotinate D-ribonucleotide. Reaction R03348 (Qprt), as in step 7 of module M00912.
4) Nicotinate D-ribonucleotide <=> Deamino-NAD+. Reaction R03005 (Nmnat2, Nmnat3, Nmnat1), as in step 8 of module M00912.
5) Deamino-NAD+ <=> NAD+. Reaction R00257 (Nadsyn1), as in step 9 of module M00912.

Lipoic acid biosynthesis, plants and bacteria, octanoyl-ACP => dihydrolipoyl-E2/H (module M00881, partly present)
1) Octanoyl-[acp] <=> [Lipoyl-carrier protein E2]-N6-octanoyl-L-lysine. Octanoyl-[acp] + Lipoyl-carrier protein E2 <=> [Lipoyl-carrier protein E2]-N6-octanoyl-L-lysine + Acyl-carrier protein (R12427, EC 2.3.1.181). Catalysed by lipoyltransferase 1: Lipt1.
2) [Lipoyl-carrier protein E2]-N6-octanoyl-L-lysine <=> Enzyme N6-(dihydrolipoyl)lysine. [Lipoyl-carrier protein E2]-N6-octanoyl-L-lysine + [Fe-S] cluster scaffold protein carrying a [4Fe-4S]2+ cluster + 2 S-Adenosyl-L-methionine + 2 Reduced [2Fe-2S] ferredoxin + 8 H+ <=> Enzyme N6-(dihydrolipoyl)lysine + [Fe-S] cluster scaffold protein + 2 Hydrogen sulfide + 4 Fe2+ + 2 L-Methionine + 2 5'-Deoxyadenosine + 2 Oxidized [2Fe-2S] ferredoxin (R12423, EC 2.8.1.8). Catalysed by lipoyl synthase: Lias.
3) From the substrate of step 1: Octanoyl-[acp] <=> [Glycine cleavage system H]-N6-octanoyl-L-lysine. Reaction R12428 (Lipt2), as in step 1 of module M00883.
4) [Glycine cleavage system H]-N6-octanoyl-L-lysine <=> Dihydrolipoylprotein. Reaction R12424 (Lias), as in step 2 of module M00883.

C21-Steroid hormone biosynthesis, progesterone => corticosterone/aldosterone (module M00108, partly present)
1) Progesterone <=> 11-Deoxycorticosterone. Progesterone + [Reduced NADPH---hemoprotein reductase] + Oxygen <=> 11-Deoxycorticosterone + [Oxidized NADPH---hemoprotein reductase] + H2O (R02213, EC 1.14.14.16). Catalysed by steroid 21-monooxygenase: 105999853.
2) 11-Deoxycorticosterone <=> Corticosterone. 11-Deoxycorticosterone + 2 Reduced ferredoxin + Oxygen + 2 H+ <=> Corticosterone + 2 Oxidized ferredoxin + H2O (R03851, EC 1.14.15.4). Catalysed by steroid 11beta-monooxygenase: 105992320, 106002066.
3) Corticosterone <=> 18-Hydroxycorticosterone. Reaction R03262. No gene is listed for this step.
4) 18-Hydroxycorticosterone <=> Aldosterone. Reaction R03263. No gene is listed for this step.

Phosphatidylethanolamine (PE) biosynthesis, PA => PS => PE (module M00093, partly present)
1) Phosphatidate <=> CDP-diacylglycerol. CTP + Phosphatidate <=> Diphosphate + CDP-diacylglycerol (R01799, EC 2.7.7.41). Catalysed by phosphatidate cytidylyltransferase: Cds2 (105981711), Cds1 (105988487).
2) CDP-diacylglycerol <=> Phosphatidylserine. Reaction R01800. No gene is listed for this step.
3) Phosphatidylserine <=> Phosphatidylethanolamine. Phosphatidylserine <=> Phosphatidylethanolamine + CO2 (R02055, EC 4.1.1.65). Catalysed by phosphatidylserine decarboxylase: Pisd (105984285).

Further reactions
  Obtusifoliol <=> 4alpha-Methyl-5alpha-ergosta-8,14,24(28)-trien-3beta-ol. Obtusifoliol + 3 [Reduced NADPH---hemoprotein reductase] + 3 Oxygen <=> 4alpha-Methyl-5alpha-ergosta-8,14,24(28)-trien-3beta-ol + Formate + 3 [Oxidized NADPH---hemoprotein reductase] + 4 H2O (R05731, EC 1.14.14.154). Catalysed by sterol 14alpha-demethylase: 105992921, 105992922.
  4alpha-Methyl-5alpha-ergosta-8,14,24(28)-trien-3beta-ol <=> 4alpha-Methylfecosterol. 4alpha-Methyl-5alpha-ergosta-8,14,24(28)-trien-3beta-ol + NADPH + H+ <=> 4alpha-Methylfecosterol + NADP+ (R07483, EC 1.3.1.70). Catalysed by Delta14-sterol reductase: Tm7sf2.
  4alpha-Methylfecosterol <=> 24-Methylenelophenol (R07484, EC 5.3.3.5). Catalysed by cholestenol Delta-isomerase: 105992298, Ebp.
  Delta7-Avenasterol <=> 5-Dehydroavenasterol. Delta7-Avenasterol + 2 Ferrocytochrome b5 + Oxygen + 2 H+ <=> 5-Dehydroavenasterol + 2 Ferricytochrome b5 + 2 H2O (R07486, EC 1.14.19.20). Catalysed by Delta7-sterol 5-desaturase: Sc5d.
  5-Dehydroavenasterol <=> Isofucosterol (R07487, EC 1.3.1.21). Catalysed by 7-dehydrocholesterol reductase: Dhcr7.
  Isofucosterol <=> beta-Sitosterol. Isofucosterol + NADPH + H+ <=> beta-Sitosterol + NADP+ (R07488, EC 1.3.1.-). Catalysed by Delta24-sterol reductase: Dhcr24.
  Episterol <=> 5-Dehydroepisterol. Episterol + 2 Ferrocytochrome b5 + Oxygen + 2 H+ <=> 5-Dehydroepisterol + 2 Ferricytochrome b5 + 2 H2O (R07491, EC 1.14.19.20). Catalysed by Delta7-sterol 5-desaturase: Sc5d.
  5-Dehydroepisterol <=> 24-Methylenecholesterol (R07492, EC 1.3.1.21). Catalysed by 7-dehydrocholesterol reductase: Dhcr7.
  24-Methylenecholesterol <=> Campesterol. 24-Methylenecholesterol + NADPH + H+ <=> Campesterol + NADP+ (R07493, EC 1.3.1.-). Catalysed by Delta24-sterol reductase: Dhcr24.
  (3S)-Citramalyl-CoA <=> Acetyl-CoA + Pyruvate (R00237, EC 4.1.3.25). Catalysed by (S)-citramalyl-CoA lyase: Clybl (105990578).
  OPC8-CoA <=> trans-2-Enoyl-OPC8-CoA. OPC8-CoA + FAD <=> trans-2-Enoyl-OPC8-CoA + FADH2 (R07888, EC 1.3.3.6). Catalysed by acyl-CoA oxidase: Acox3, Acox1.
  3-Oxo-OPC8-CoA <=> OPC6-CoA. OPC6-CoA + Acetyl-CoA <=> CoA + 3-Oxo-OPC8-CoA (R07891, EC 2.3.1.16). Catalysed by acetyl-CoA acyltransferase 1: 106002161.
  OPC6-CoA <=> trans-2-Enoyl-OPC6-CoA. OPC6-CoA + FAD <=> trans-2-Enoyl-OPC6-CoA + FADH2 (R07892, EC 1.3.3.6). Catalysed by acyl-CoA oxidase: Acox3, Acox1.
  3-Oxo-OPC6-CoA <=> OPC4-CoA. OPC4-CoA + Acetyl-CoA <=> CoA + 3-Oxo-OPC6-CoA (R07895, EC 2.3.1.16). Catalysed by acetyl-CoA acyltransferase 1: 106002161.
  OPC4-CoA <=> trans-2-Enoyl-OPC4-CoA. OPC4-CoA + FAD <=> trans-2-Enoyl-OPC4-CoA + FADH2 (R07896, EC 1.3.3.6). Catalysed by acyl-CoA oxidase: Acox3, Acox1.
  3-Oxo-OPC4-CoA <=> (+)-7-Isojasmonic acid CoA. (+)-7-Isojasmonic acid CoA + Acetyl-CoA <=> CoA + 3-Oxo-OPC4-CoA (R07899, EC 2.3.1.16). Catalysed by acetyl-CoA acyltransferase 1: 106002161.
  Pyruvate <=> Oxaloacetate. ATP + Pyruvate + HCO3- <=> ADP + Orthophosphate + Oxaloacetate (R00344, EC 6.4.1.1). Catalysed by pyruvate carboxylase: Pc (105989079).
  Citrate <=> Acetyl-CoA. ATP + Citrate + CoA <=> ADP + Orthophosphate + Acetyl-CoA + Oxaloacetate (R00352, EC 2.3.3.8). Catalysed by ATP citrate (pro-S)-lyase: Acly (106003104).
  (2S)-Ethylmalonyl-CoA <=> (2R)-Ethylmalonyl-CoA (R09979, EC 5.1.99.1). Catalysed by methylmalonyl-CoA/ethylmalonyl-CoA epimerase: Mcee.
